EMBL GEMs Prevotella aurantiaca JCM 15754: Valine, leucine, and isoleucine metabolism
Organism: Prevotella aurantiaca JCM 15754
4 reactions and 1 gene.
The model file names no subsystems; reactions are grouped by the subsystem or pathway that their identifiers have in BiGG, VMH, KEGG or MetaCyc, so a group may be only a fragment of its pathway.

reaction | equation | compartment | EC | gene rule | PMID
ILETA: Isoleucine transaminase | 2-Oxoglutarate + L-Isoleucine <=> (S)-3-Methyl-2-oxopentanoate + L-Glutamate | cytosol | 2.6.1.42 | WP_024999976.1 | -
LEUTA: Leucine transaminase | 2-Oxoglutarate + L-Leucine <=> 4-Methyl-2-oxopentanoate + L-Glutamate | cytosol | 2.6.1.67 | WP_024999976.1 | -
LLEUDr: L leucine dehydrogenase | H2O + L-Leucine + Nicotinamide adenine dinucleotide <=> 4-Methyl-2-oxopentanoate + H+ + Nicotinamide adenine dinucleotide - reduced + Ammonium | cytosol | 1.4.1.9 | - | -
VALTA: Valine transaminase | 2-Oxoglutarate + L-Valine <=> 3-Methyl-2-oxobutanoate + L-Glutamate | cytosol | 2.6.1.6 | WP_024999976.1 | -